One subsystem of Path2Models BMID000000140559, a genome-scale metabolic model of Gordonia bronchialis (strain ATCC 25592 / DSM 43247 / JCM 3198 / NCTC 10667): 1 reaction and 1 gene.
The model assigns no subsystems; reactions are grouped by the KEGG pathway of their KEGG reaction, so a group may be only a fragment of its pathway. Arrows are two-way because the pipeline did not curate directions.

1. R05506, EC 2.3.1.-, 2.3.1.16
   CoA + 3-oxo-3-phenylpropionyl-CoA ⇌ acetyl-CoA(4-) + benzoyl-CoA  (intracellular)
   Genes: Gbro_0453
   KEGG R05506

Subsystem: Ethylbenzene degradation